One subsystem of EMBL GEMs Vibrio fluvialis ATCC 33809, a genome-scale metabolic model of Vibrio fluvialis ATCC 33809: 23 reactions and 23 genes.
The model file names no subsystems; reactions are grouped by the subsystem or pathway that their identifiers have in BiGG, VMH, KEGG or MetaCyc, so a group may be only a fragment of its pathway.

reaction | equation | compartment | EC | gene rule | PMID
Aspartate carbamoyltransferase | L-Aspartate + Carbamoyl phosphate -> N-Carbamoyl-L-aspartate + H+ + Phosphate | cytosol | 2.1.3.2 | pyrB or (pyrI and pyrB) or (pyrI and pyrB) | -
Dihydroorotase | (S)-Dihydroorotate + H2O <-> N-Carbamoyl-L-aspartate + H+ | cytosol | 3.5.2.3 | pyrC | -
CTP synthase (glutamine) | ATP + L-Glutamine + H2O + UTP -> ADP + CTP + L-Glutamate + 2 H+ + Phosphate | cytosol | 6.3.4.2 | AL536_RS30815 | -
Dihydoorotic acid dehydrogenase (quinone8) | (S)-Dihydroorotate + Ubiquinone-8 -> Orotate + Ubiquinol-8 | cytosol | - | pyrD | -
Orotate phosphoribosyltransferase | Orotidine 5'-phosphate + Diphosphate <-> Orotate + 5-Phospho-alpha-D-ribose 1-diphosphate | cytosol | 2.4.2.10 | pyrE | -
Glutamine phosphoribosyldiphosphate amidotransferase | L-Glutamine + H2O + 5-Phospho-alpha-D-ribose 1-diphosphate -> L-Glutamate + Diphosphate + 5-Phospho-beta-D-ribosylamine | cytosol | 2.4.2.14 | purF | -
Phosphoribosylglycinamide synthase | ATP + Glycine + 5-Phospho-beta-D-ribosylamine <-> ADP + N1-(5-Phospho-D-ribosyl)glycinamide + H+ + Phosphate | cytosol | 6.3.4.13 | purD | -
Phosphoribosylglycinamide formyltransferase | 10-Formyltetrahydrofolate + N1-(5-Phospho-D-ribosyl)glycinamide <-> N2-Formyl-N1-(5-phospho-D-ribosyl)glycinamide + H+ + 5,6,7,8-Tetrahydrofolate | cytosol | 2.1.2.2 | purN | -
Phosphoribosylformylglycinamidine synthase | ATP + N2-Formyl-N1-(5-phospho-D-ribosyl)glycinamide + L-Glutamine + H2O -> ADP + 2-(Formamido)-N1-(5-phospho-D-ribosyl)acetamidine + L-Glutamate + H+ + Phosphate | cytosol | 6.3.5.3 | purL | -
Phosphoribosylaminoimidazole synthase | ATP + 2-(Formamido)-N1-(5-phospho-D-ribosyl)acetamidine -> ADP + 5-amino-1-(5-phospho-D-ribosyl)imidazole + 2 H+ + Phosphate | cytosol | 6.3.3.1 | purM | -
Phosphoribosylaminoimidazolecarboxamide formyltransferase | 10-Formyltetrahydrofolate + 5-Amino-1-(5-Phospho-D-ribosyl)imidazole-4-carboxamide <-> 5-Formamido-1-(5-phospho-D-ribosyl)imidazole-4-carboxamide + 5,6,7,8-Tetrahydrofolate | cytosol | 2.1.2.3 | purH | -
IMP cyclohydrolase | H2O + IMP <-> 5-Formamido-1-(5-phospho-D-ribosyl)imidazole-4-carboxamide | cytosol | 3.5.4.10 | purH | -
GAR transformylase-T | ATP + Formate + N1-(5-Phospho-D-ribosyl)glycinamide -> ADP + N2-Formyl-N1-(5-phospho-D-ribosyl)glycinamide + H+ + Phosphate | cytosol | 2.1.2.- | purT | -
Dihydroorotic acid (menaquinone-8) | (S)-Dihydroorotate + Menaquinone 8 -> Menaquinol 8 + Orotate | cytosol | - | pyrD | -
Orotidine-5'-phosphate decarboxylase | H+ + Orotidine 5'-phosphate -> CO2 + UMP | cytosol | 4.1.1.23 | pyrF | -
Phosphoribosylaminoimidazolesuccinocarboxamide synthase | 5-amino-1-(5-phospho-D-ribosyl)imidazole-4-carboxylate + L-Aspartate + ATP -> (S)-2-[5-Amino-1-(5-phospho-D-ribosyl)imidazole-4-carboxamido]succinate + ADP + H+ + Phosphate | cytosol | 6.3.2.6 | AL536_RS37405 | -
Adenylosuccinate lyase | (S)-2-[5-Amino-1-(5-phospho-D-ribosyl)imidazole-4-carboxamido]succinate <-> 5-Amino-1-(5-Phospho-D-ribosyl)imidazole-4-carboxamide + Fumarate | cytosol | 4.3.2.2 | purB | -
Adenylsuccinate lyase | N6-(1,2-Dicarboxyethyl)-AMP <-> AMP + Fumarate | cytosol | 4.3.2.2 | purB | -
Adenylosuccinate synthase | L-Aspartate + GTP + IMP -> N6-(1,2-Dicarboxyethyl)-AMP + GDP + 2 H+ + Phosphate | cytosol | 6.3.4.4 | AL536_RS44940 or AL536_RS27415 | -
GMP reductase | GMP + 2 H+ + Nicotinamide adenine dinucleotide phosphate - reduced -> IMP + Nicotinamide adenine dinucleotide phosphate + Ammonium | cytosol | 1.7.1.7 | AL536_RS29035 | -
IMP dehydrogenase | H2O + IMP + Nicotinamide adenine dinucleotide -> H+ + Nicotinamide adenine dinucleotide - reduced + Xanthosine 5'-phosphate | cytosol | 1.1.1.205 | guaB or AL536_RS23705 | -
GMP synthase | ATP + Ammonium + Xanthosine 5'-phosphate -> AMP + GMP + 2 H+ + Diphosphate | cytosol | 6.3.5.2 | AL536_RS27855 | -
GMP synthase | ATP + L-Glutamine + H2O + Xanthosine 5'-phosphate -> AMP + L-Glutamate + GMP + 2 H+ + Diphosphate | cytosol | 6.3.5.2 | guaA or AL536_RS27855 | -

Subsystem: Purine and Pyrimidine Biosynthesis